# Tyrosine metabolism - Bifidobacterium adolescentis JCM 19861
KEGG pathway bfj00350
Organism: Bifidobacterium adolescentis JCM 19861 (Prokaryotes > Bacteria > Actinomycetota > Bifidobacterium)
The steps and any description are KEGG's general ones. This genome's genes are matched to them by orthology.
Class: Metabolism > Amino acid metabolism

Reactions
- L-Tyrosine <=> 3-(4-Hydroxyphenyl)pyruvate. L-Tyrosine + 2-Oxoglutarate <=> 3-(4-Hydroxyphenyl)pyruvate + L-Glutamate (R00734, EC 2.6.1.1, 2.6.1.9). Catalysed by aspartate aminotransferase: B19861_02430; histidinol-phosphate aminotransferase: B19861_14200; aspartate aminotransferase: B19861_01890.
- 3,4-Dihydroxyphenylethyleneglycol <=> 3,4-Dihydroxymandelaldehyde. 3,4-Dihydroxyphenylethyleneglycol + NAD+ <=> 3,4-Dihydroxymandelaldehyde + NADH + H+ (R04880, EC 1.1.1.1). Catalysed by acetaldehyde dehydrogenase / alcohol dehydrogenase: adhE (B19861_03150).
